Glycolysis/gluconeogenesis in Escherichia coli P0305260 13
Subsystem of AGORA2 Escherichia coli P0305260 13, a genome-scale metabolic model of Escherichia coli P0305260 13, version 2.01. It holds 33 reactions and 41 genes.

- H2O + Salicin 6-phosphate -> 2-(Hydroxymethyl)phenol + D-Glucose 6-phosphate in the cytosol. 6-phospho-beta-glucosidase (EC 3.2.1.86), encoded by ECP030526013_RS15610 or ECP030526013_RS20120.
- D-Glucose 6-phosphate <-> beta-D-glucose 6-phosphate in the cytosol. alpha-D-Glucose 6-phosphate ketol-isomerase (EC 5.3.1.9), encoded by ECP030526013_RS21590.
- beta-D-glucose 6-phosphate <-> D-Fructose 6-phosphate in the cytosol. beta-D-Glucose 6-phosphate ketol-isomerase (EC 5.3.1.9), encoded by ECP030526013_RS21590.
- ATP + D-Fructose 6-phosphate -> ADP + D-Fructose 1,6-bisphosphate + H+ in the cytosol. Phosphofructokinase (EC 2.7.1.11), encoded by 1116087.3.1843_23.peg or 1116087.3.4194_22.peg.
- D-Fructose 1,6-bisphosphate <-> Dihydroxyacetone phosphate + Glyceraldehyde 3-phosphate in the cytosol. Fructose-Bisphosphate Aldolase (EC 4.1.2.13), encoded by 1116087.3.2274_4.peg or 1116087.3.3107_5.peg.
- Dihydroxyacetone phosphate <-> Glyceraldehyde 3-phosphate in the cytosol. Triose-Phosphate Isomerase (EC 5.3.1.1), encoded by 1116087.3.4198_45.peg.
- Glyceraldehyde 3-phosphate + NAD+ + phosphate <-> 3-Phospho-D-glyceroyl phosphate + H+ + NADH in the cytosol. Glyceraldehyde-3-Phosphate Dehydrogenase (EC 1.2.1.12, 1.2.1.59), encoded by 1116087.3.1525_11.peg.
- 3-Phospho-D-glyceroyl phosphate + H2O -> 3-Phospho-D-glycerate + H+ + phosphate in the cytosol. Acylphosphatase (EC 3.6.1.7), encoded by ECP030526013_RS05465.
- 3-Phospho-D-glycerate + ATP <-> 3-Phospho-D-glyceroyl phosphate + ADP in the cytosol. Phosphoglycerate Kinase (EC 2.7.2.3), encoded by 1116087.3.3108_30.peg.
- D-Glycerate 2-phosphate <-> 3-Phospho-D-glycerate in the cytosol. Phosphoglycerate Mutase (EC 5.4.2.1, 5.4.2.11, 5.4.2.12), encoded by 1116087.3.3840_34.peg or 1116087.3.4712_33.peg or 1116087.3.784_33.peg.
- D-Fructose 1,6-bisphosphate + H2O -> D-Fructose 6-phosphate + phosphate in the cytosol. Fructose-Bisphosphatase (EC 3.1.3.11), encoded by 1116087.3.3112_10.peg or 1116087.3.4204_10.peg or 1116087.3.4526_8.peg.
- D-Glucose 6-phosphate <-> D-Fructose 6-phosphate in the cytosol. Glucose-6-Phosphate Isomerase (EC 5.3.1.9), encoded by 1116087.3.4295_27.peg.
- beta D-Glucose 1-phosphate <-> beta-D-glucose 6-phosphate in the cytosol. phosphoglucomutase (EC 5.4.2.2), encoded by ECP030526013_RS07565.
- D-Glucose 1-phosphate <-> D-Glucose 6-phosphate in the cytosol. Phosphoglucomutase (EC 5.4.2.2, 5.4.2.5, 5.4.2.8), encoded by ECP030526013_RS03590.
- H2O + Salicin 6-phosphate -> 2-(Hydroxymethyl)phenol + beta-D-glucose 6-phosphate in the cytosol. Salicin 6 phosphate glucohydrolase (EC 3.2.1.86), encoded by ECP030526013_RS14645 or (ECP030526013_RS20120 or ECP030526013_RS15610).
- Arbutin 6-phosphate + H2O -> D-Glucose 6-phosphate + Hydroquinone in the cytosol. Arbutin 6-phosphate glucohydrolase (EC 3.2.1.86), encoded by ECP030526013_RS15610 or ECP030526013_RS20120.
- Arbutin 6-phosphate + H2O -> beta-D-glucose 6-phosphate + Hydroquinone in the cytosol. Arbutin 6-phosphate glucohydrolase (EC 3.2.1.86), encoded by ECP030526013_RS14645 or (ECP030526013_RS15610 or ECP030526013_RS20120).
- Acetate + ATP + CoA -> Acetyl-CoA + AMP + Diphosphate in the cytosol. Acetyl Coenzyme A Synthetase (EC 6.2.1.1), encoded by ECP030526013_RS21895.
- S-Acetyldihydrolipoamide + CoA <-> Acetyl-CoA + dihydrolipoamide in the cytosol. pyruvate dehydrogenase (dihydrolipoamide) reversible (EC 2.3.1.12), encoded by ECP030526013_RS00525.
- dihydrolipoamide + NAD+ -> H+ + lipoamide + NADH in the cytosol. pyruvate dehydrogenase (dihydrolipoamide dehydrogenase) (EC 1.8.1.4), encoded by ECP030526013_RS00530 or ECP030526013_RS00530 or ECP030526013_RS01755.
- Ethanol + NAD+ <-> Acetaldehyde + H+ + NADH in the cytosol. alcohol dehydrogenase (ethanol) (EC 1.1.1.1, 1.1.1.71), encoded by ECP030526013_RS22885 or ECP030526013_RS01865 or ECP030526013_RS08110 or ECP030526013_RS19200 or ECP030526013_RS07115.
- 6-Phospho-beta-D-glucosyl-(1,4)-D-glucose + H2O -> D-Glucose 6-phosphate + D-glucose in the cytosol. 6-phospho-beta-glucosidase (EC 3.2.1.86), encoded by ECP030526013_RS15610 or ECP030526013_RS20120.
- beta D-glucose <-> D-glucose in the cytosol. aldose 1-epimerase (glucose), reversible (EC 5.1.3.3), encoded by ECP030526013_RS03980.
- ATP + D-glucose -> ADP + D-Glucose 6-phosphate + H+ in the cytosol. Hexokinase (D-Glucose:ATP) (EC 2.7.1.1, 2.7.1.2), encoded by ECP030526013_RS13070.
- D-Glycerate 2-phosphate <-> H2O + Phosphoenolpyruvate in the cytosol. Enolase (EC 4.2.1.11), encoded by 1116087.3.2972_3.peg.
- ADP + H+ + Phosphoenolpyruvate -> ATP + Pyruvate in the cytosol. Pyruvate Kinase (EC 2.7.1.40), encoded by 1116087.3.1795_36.peg or 1116087.3.1984_36.peg.
- L-lactate + NAD+ <-> H+ + NADH + Pyruvate in the cytosol. L-Lactate Dehydrogenase (EC 1.1.1.27), encoded by ECP030526013_RS19300.
- ATP + H2O + Pyruvate -> AMP + 2 H+ + Phosphoenolpyruvate + phosphate in the cytosol. phosphoenolpyruvate synthase (EC 2.7.9.2), encoded by ECP030526013_RS09285.
- ATP + D-Fructose 1-phosphate -> ADP + D-Fructose 1,6-bisphosphate + H+ in the cytosol. fructose-1-phosphate kinase (EC 2.7.1.56), encoded by ECP030526013_RS11945 and unknown gene.
- D-Glucose 1-phosphate + H2O -> D-glucose + phosphate in the cytosol. Glucose-1-phosphatase, irreversible, encoded by ECP030526013_RS05640.
- ATP + D-Glucose 1-phosphate + H+ -> ADP alpha-D-glucoside(2-) + Diphosphate in the cytosol. glucose-1-phosphate adenylyltransferase (EC 2.7.7.27), encoded by unknown gene and ECP030526013_RS18355.
- ATP + beta D-glucose -> ADP + beta-D-glucose 6-phosphate + H+ in the cytosol. ATPD-glucose 6-phosphotransferase (EC 2.7.1.1), encoded by ECP030526013_RS13070.
- ATP + D-Tagatose 6-phosphate -> ADP + H+ + D-Tagatose 1,6-biphosphate in the cytosol. Phosphofructokinase (EC 2.7.1.11), encoded by (unknown gene and ECP030526013_RS11945) or ECP030526013_RS21095.